Cysteine and methionine metabolism in Desulfurispirillum indicum S5
Subsystem of KBase model GCF_000177635.2, a genome-scale metabolic model of Desulfurispirillum indicum S5. It holds 18 reactions and 16 genes.
The model file names no subsystems; reactions are grouped by the subsystem or pathway that their identifiers have in BiGG, VMH, KEGG or MetaCyc, so a group may be only a fragment of its pathway.

- Acetyl-CoA + L-Serine -> CoA + O-Acetyl-L-serine in the cytosol. acetyl-CoA:L-serine O-acetyltransferase (EC 2.3.1.30), encoded by SELIN_RS03640. KEGG R00586.
- H2S + O-Acetyl-L-serine -> Acetate + L-Cysteine in the cytosol. O3-acetyl-L-serine:hydrogen-sulfide 2-amino-2-carboxyethyltransferase (EC 2.5.1.47, 2.5.1.65), encoded by SELIN_RS11375 and SELIN_RS04875. KEGG R00897.
- L-Cysteine + O-Acetyl-L-homoserine <-> Acetate + H+ + Cystathionine in the cytosol. O-Acetyl-L-homoserine succinate-lyase (adding cysteine) (EC 2.5.1.48), encoded by SELIN_RS11030. KEGG R03217.
- H2O + L-Cysteine -> NH3 + Pyruvate + H+ + H2S in the cytosol. L-Cysteine hydrogen-sulfide-lyase (deaminating; pyruvate-forming) (EC 4.1.99.1, 4.4.1.1, 4.4.1.28), encoded by SELIN_RS11035. KEGG R00782.
- H2S + O-Succinyl-L-homoserine -> Succinate + Homocysteine in the cytosol. O4-succinyl-L-homoserine:hydrogen sulfide S-(3-amino-3-carboxypropyl)transferase (EC 2.5.1.-, 2.5.1.48), encoded by SELIN_RS09590 and SELIN_RS12365. KEGG R01288.
- Homocysteine + 5-Methyltetrahydropteroyltri-L-glutamate <-> L-Methionine + Tetrahydropteroyltri-L-glutamate in the cytosol. 5-Methyltetrahydropteroyltri-L-glutamate:L-homocysteine S-methyltransferase (EC 2.1.1.14), encoded by SELIN_RS10360. KEGG R04405.
- H2O + ATP + L-Methionine -> Phosphate + PPi + S-Adenosyl-L-methionine + H+ in the cytosol. ATP:L-methionine S-adenosyltransferase (EC 2.5.1.6), encoded by SELIN_RS09745. KEGG R00177.
- S-Adenosyl-L-methionine + H+ -> CO2 + S-Adenosylmethioninamine in the cytosol. S-adenosyl-L-methionine carboxy-lyase [(5-deoxy-5-adenosyl)(3-aminopropyl)methylsulfonium-forming] (EC 4.1.1.50), encoded by SELIN_RS11505. KEGG R00178.
- Putrescine + S-Adenosylmethioninamine -> H+ + 5-Methylthioadenosine + Spermidine in the cytosol. S-Adenosylmethioninamine:putrescine 3-aminopropyltransferase (EC 2.5.1.16), no gene assigned. KEGG R01920.
- Phosphate + 5-Methylthioadenosine <-> Adenine + methylthioribose-1-phosphate in the cytosol. S-methyl-5'-thioadenosine:phosphate S-methyl-5-thio-alpha-D-ribosyl-transferase (EC 2.4.2.28), encoded by SELIN_RS00255. KEGG R01402.
- methylthioribose-1-phosphate <-> methylthioribulose-1-phosphate in the cytosol. 5-Methylthio-5-deoxy-D-ribose-1-phosphate ketol-isomerase (EC 5.3.1.23), encoded by SELIN_RS00740. KEGG R04420.
- H2O + L-Methionine + trdox <-> L-Methionine S-oxide + trdrd in the cytosol. L-methionine:oxidized-thioredoxin S-oxidoreductase (EC 1.8.4.13, 1.8.4.14), encoded by SELIN_RS04295. KEGG R02025.
- H2S2O3 + O-Acetyl-L-homoserine + trdrd -> Acetate + H+ + Sulfite + Homocysteine + trdox in the cytosol. O-acetyl-L-homoserine acetate-lyase (L-homocysteine forming), encoded by SELIN_RS09590 and SELIN_RS12365. KEGG R02026.
- Homocysteine + 5-Methyltetrahydrofolate <-> L-Methionine + Tetrahydrofolate in the cytosol. 5-Methyltetrahydrofolate:L-homocysteine S-methyltransferase (EC 2.1.1.13), encoded by SELIN_RS05150. KEGG R00946.
- H2O + S-Adenosyl-homocysteine <-> Homocysteine + Adenosine in the cytosol. S-Adenosyl-L-homocysteine hydrolase (EC 3.3.1.1), encoded by SELIN_RS11775. KEGG R00192.
- H2S + O-Acetyl-L-homoserine -> Acetate + Homocysteine in the cytosol. O-acetyl-L-homoserine:hydrogen sulfide S-(3-amino-3-carboxypropyl)transferase (EC 2.5.1.49, 4.2.99.10), encoded by SELIN_RS09590 and SELIN_RS12365. KEGG R01287.
- H2O + O-Succinyl-L-homoserine -> NH3 + Succinate + H+ + 2-Oxobutyrate in the cytosol. O-Succinyl-L-homoserine succinate-lyase (deaminating; 2-oxobutanoate-forming) (EC 2.5.1.48, 4.3.1.-), encoded by SELIN_RS11030. KEGG R00999.
- Acetyl-CoA + L-Homoserine -> CoA + O-Acetyl-L-homoserine in the cytosol. Acetyl-CoA:L-homoserine O-acetyltransferase (EC 2.3.1.31), encoded by SELIN_RS04820. KEGG R01776.

Genes: SELIN_RS03640, SELIN_RS11375, SELIN_RS04875, SELIN_RS00740, SELIN_RS00255, SELIN_RS09590, SELIN_RS12365, SELIN_RS10360, SELIN_RS11035, SELIN_RS09745, SELIN_RS11030, SELIN_RS04295, SELIN_RS04820, SELIN_RS05150, SELIN_RS11775, SELIN_RS11505